Galactose metabolism in Parascardovia denticolens DSM 10105 = JCM 12538
Subsystem of KBase model GCF_001042675.1, a genome-scale metabolic model of Parascardovia denticolens DSM 10105 = JCM 12538. It holds 10 reactions and 9 genes.
The model file names no subsystems; reactions are grouped by the subsystem or pathway that their identifiers have in BiGG, VMH, KEGG or MetaCyc, so a group may be only a fragment of its pathway.

- UDP-glucose <=> UDP-galactose in the cytosol. UDPglucose 4-epimerase (EC 5.1.3.2), encoded by PSDT_RS05740.
- UDP-galactose <=> UDP-D-galacto-1,4-furanose in the cytosol. UDP-D-galactopyranose furanomutase (EC 5.4.99.9), encoded by PSDT_RS01240.
- UTP + D-Galactose 1-phosphate <=> PPi + UDP-galactose in the cytosol. UTP:alpha-D-galactose-1-phosphate uridylyltransferase (EC 2.7.7.10), encoded by PSDT_RS06025.
- H2O + Stachyose => Galactose + Melitose in the cytosol. a-galactosidase (stachyose) (EC 3.2.1.22), encoded by PSDT_RS07510.
- H2O + Melibiose <=> D-Glucose + Galactose in the cytosol. melibiose galactohydrolase (EC 3.2.1.22), encoded by PSDT_RS07510.
- ATP + Galactose <=> ADP + H+ + D-Galactose 1-phosphate in the cytosol. ATP:D-galactose 1-phosphotransferase (EC 2.7.1.6), encoded by PSDT_RS06020.
- H2O + Melitose => Sucrose + Galactose in the cytosol. Raffinose galactohydrolase (EC 3.2.1.22), encoded by PSDT_RS07510.
- H2O + Sucrose => D-Glucose + D-Fructose in the cytosol. sucrose glucohydrolase (EC 3.2.1.10, 3.2.1.20, 3.2.1.48), encoded by PSDT_RS07485 and PSDT_RS01655.
- H2O + Melitose => D-Fructose + Melibiose in the cytosol. Raffinose fructohydrolase (EC 3.2.1.26), encoded by PSDT_RS05620 and PSDT_RS05595.
- H2O + Manninotriose => Galactose + Melibiose in the cytosol. rxn03838 (EC 3.2.1.22), encoded by PSDT_RS07510.

Genes: PSDT_RS05740, PSDT_RS07485, PSDT_RS01655, PSDT_RS01240, PSDT_RS07510, PSDT_RS06025, PSDT_RS05620, PSDT_RS05595, PSDT_RS06020